Pathway: Carbon metabolism - Bacillus thuringiensis YBT-1518
KEGG pathway bthu01200
Organism: Bacillus thuringiensis YBT-1518 (Prokaryotes > Bacteria > Bacilli > Bacillus)
Genes are placed on KEGG's reference pathway by orthology. The organism may not use every step.
Class: Pathway map

Carbon metabolism is the most basic aspect of life. This map presents an overall view of central carbon metabolism, where the number of carbons is shown for each compound denoted by a circle, excluding a cofactor (CoA, CoM, THF, or THMPT) that is replaced by an asterisk. The map contains carbon utilization pathways of glycolysis (map00010), pentose phosphate pathway (map00030), and citrate cycle (map00020), and six known carbon fixation pathways (map00710 and map00720) as well as some pathways of methane metabolism (map00680). The six carbon fixation pathways are: (1) reductive pentose phosphate cycle (Calvin cycle) in plants and cyanobacteria that perform oxygenic photosynthesis, (2) reductive citrate cycle in photosynthetic green sulfur bacteria and some chemolithoautotrophs, (3) 3-hydroxypropionate bi-cycle in photosynthetic green nonsulfur bacteria, two variants of 4-hydroxybutyrate pathways in Crenarchaeota called (4) hydroxypropionate-hydroxybutyrate cycle and (5) dicarboxylate-hydroxybutyrate cycle, and (6) reductive acetyl-CoA pathway in methanogenic bacteria.

## Pentose phosphate pathway (Pentose phosphate cycle) (module M00004, complete in this genome)
(1) beta-D-Glucose 6-phosphate => D-Glucono-1,5-lactone 6-phosphate. beta-D-Glucose 6-phosphate + NADP+ <=> D-Glucono-1,5-lactone 6-phosphate + NADPH + H+ (R02736, EC 1.1.1.363, 1.1.1.49). Catalysed by glucose-6-phosphate 1-dehydrogenase: YBT1518_18305. Alternatively: beta-D-Glucose 6-phosphate + NAD+ <=> D-Glucono-1,5-lactone 6-phosphate + NADH + H+ (R10907, EC 1.1.1.363). Catalysed by glucose-6-phosphate 1-dehydrogenase: YBT1518_18305.
(2) D-Glucono-1,5-lactone 6-phosphate => 6-Phospho-D-gluconate. D-Glucono-1,5-lactone 6-phosphate + H2O <=> 6-Phospho-D-gluconate (R02035, EC 3.1.1.31). Catalysed by 6-phosphogluconolactonase: YBT1518_18275.
(3) 6-Phospho-D-gluconate => D-Ribulose 5-phosphate. 6-Phospho-D-gluconate + NADP+ <=> D-Ribulose 5-phosphate + CO2 + NADPH + H+ (R01528, EC 1.1.1.44). Catalysed by 6-phosphogluconate dehydrogenase: YBT1518_12360, YBT1518_18295. Alternatively: 6-Phospho-D-gluconate + NAD+ <=> D-Ribulose 5-phosphate + CO2 + NADH + H+ (R10221, EC 1.1.1.343). Catalysed by 6-phosphogluconate dehydrogenase: YBT1518_12360, YBT1518_18295.
(4) D-Ribulose 5-phosphate <=> D-Xylulose 5-phosphate (R01529, EC 5.1.3.1). Catalysed by ribulose-phosphate 3-epimerase: YBT1518_21155.
(5) From the product of step 3: D-Ribulose 5-phosphate <=> D-Ribose 5-phosphate. D-Ribose 5-phosphate <=> D-Ribulose 5-phosphate (R01056, EC 5.3.1.6). Catalysed by ribose 5-phosphate isomerase A: YBT1518_15390; ribose 5-phosphate isomerase B: YBT1518_29920.
(6) D-Ribose 5-phosphate + D-Xylulose 5-phosphate <=> Sedoheptulose 7-phosphate + D-Glyceraldehyde 3-phosphate. Sedoheptulose 7-phosphate + D-Glyceraldehyde 3-phosphate <=> D-Ribose 5-phosphate + D-Xylulose 5-phosphate (R01641, EC 2.2.1.1). Catalysed by transketolase: YBT1518_18300, YBT1518_20265.
(7) Sedoheptulose 7-phosphate + D-Glyceraldehyde 3-phosphate <=> D-Erythrose 4-phosphate + D-Fructose 6-phosphate (R08575, EC 2.2.1.2). Catalysed by transaldolase: YBT1518_04095, YBT1518_18290.
(8) D-Erythrose 4-phosphate + D-Xylulose 5-phosphate <=> D-Fructose 6-phosphate + D-Glyceraldehyde 3-phosphate. D-Fructose 6-phosphate + D-Glyceraldehyde 3-phosphate <=> D-Erythrose 4-phosphate + D-Xylulose 5-phosphate (R01067, EC 2.2.1.1). Catalysed by transketolase: YBT1518_18300, YBT1518_20265.
(9) D-Fructose 6-phosphate <=> alpha-D-Glucose 6-phosphate. alpha-D-Glucose 6-phosphate <=> D-Fructose 6-phosphate (R13199, EC 5.3.1.9). Catalysed by glucose-6-phosphate isomerase: pgi (YBT1518_26990).
(10) alpha-D-Glucose 6-phosphate <=> beta-D-Glucose 6-phosphate (R02739, EC 5.3.1.9). Catalysed by glucose-6-phosphate isomerase: pgi.

## Glycolysis (Embden-Meyerhof pathway), glucose => pyruvate (module M00001, complete in this genome)
(1) alpha-D-Glucose => alpha-D-Glucose 6-phosphate. ATP + alpha-D-Glucose <=> ADP + alpha-D-Glucose 6-phosphate (R01786, EC 2.7.1.2). Catalysed by glucokinase: YBT1518_23535.
(2) alpha-D-Glucose 6-phosphate <=> D-Fructose 6-phosphate. Reaction R13199 (pgi), as in step 9 of module M00004.
(3) D-Fructose 6-phosphate => D-Fructose 1,6-bisphosphate. ATP + D-Fructose 6-phosphate <=> ADP + D-Fructose 1,6-bisphosphate (R00756, EC 2.7.1.11). Catalysed by 6-phosphofructokinase 1: YBT1518_25420.
(4) D-Fructose 1,6-bisphosphate <=> Glycerone phosphate + D-Glyceraldehyde 3-phosphate (R01068, EC 4.1.2.13). Catalysed by fructose-bisphosphate aldolase, class II: YBT1518_30015.
(5) Glycerone phosphate <=> D-Glyceraldehyde 3-phosphate. D-Glyceraldehyde 3-phosphate <=> Glycerone phosphate (R01015, EC 5.3.1.1). Catalysed by triosephosphate isomerase (TIM): tpiA (YBT1518_28585).
(6) D-Glyceraldehyde 3-phosphate <=> 3-Phospho-D-glyceroyl phosphate. D-Glyceraldehyde 3-phosphate + Orthophosphate + NAD+ <=> 3-Phospho-D-glyceroyl phosphate + NADH + H+ (R01061, EC 1.2.1.12, 1.2.1.59). Catalysed by glyceraldehyde 3-phosphate dehydrogenase (phosphorylating): YBT1518_28595; glyceraldehyde-3-phosphate dehydrogenase (NAD(P)+) (phosphorylating): YBT1518_25335. Alternatively: D-Glyceraldehyde 3-phosphate + Orthophosphate + NADP+ <=> 3-Phospho-D-glyceroyl phosphate + NADPH + H+ (R01063, EC 1.2.1.59). Catalysed by glyceraldehyde-3-phosphate dehydrogenase (NAD(P)+) (phosphorylating): YBT1518_25335.
(7) 3-Phospho-D-glyceroyl phosphate <=> 3-Phospho-D-glycerate. ATP + 3-Phospho-D-glycerate <=> ADP + 3-Phospho-D-glyceroyl phosphate (R01512, EC 2.7.2.3). Catalysed by phosphoglycerate kinase: pgk (YBT1518_28590).
(8) 3-Phospho-D-glycerate <=> 2-Phospho-D-glycerate. 2-Phospho-D-glycerate <=> 3-Phospho-D-glycerate (R01518, EC 5.4.2.11, 5.4.2.12). Catalysed by 2,3-bisphosphoglycerate-dependent phosphoglycerate mutase: YBT1518_09810, YBT1518_11465, gpmA (YBT1518_13450), YBT1518_20540, YBT1518_27635; 2,3-bisphosphoglycerate-independent phosphoglycerate mutase: YBT1518_28580.
(9) 2-Phospho-D-glycerate <=> Phosphoenolpyruvate. 2-Phospho-D-glycerate <=> Phosphoenolpyruvate + H2O (R00658, EC 4.2.1.11). Catalysed by enolase 1/2/3: eno (YBT1518_28575).
(10) Phosphoenolpyruvate => Pyruvate. ATP + Pyruvate <=> ADP + Phosphoenolpyruvate (R00200, EC 2.7.1.40). Catalysed by pyruvate kinase: YBT1518_18015, YBT1518_25415.

## Citrate cycle (TCA cycle, Krebs cycle) (module M00009, complete in this genome)
(1) Acetyl-CoA + Oxaloacetate <=> Citrate. Citrate + CoA <=> Acetyl-CoA + H2O + Oxaloacetate (R00351, EC 2.3.3.1). Catalysed by citrate synthase: YBT1518_12680, YBT1518_25395.
(2) Citrate => Isocitrate. Citrate <=> cis-Aconitate + H2O (R01325, EC 4.2.1.3). Catalysed by aconitate hydratase: YBT1518_19840. Then: Isocitrate <=> cis-Aconitate + H2O (R01900, EC 4.2.1.3). Catalysed by aconitate hydratase: YBT1518_19840. Alternatively: Citrate <=> Isocitrate (R01324, EC 4.2.1.3). Catalysed by aconitate hydratase: YBT1518_19840.
(3) Isocitrate => 2-Oxoglutarate. Isocitrate + NADP+ <=> Oxalosuccinate + NADPH + H+ (R01899, EC 1.1.1.42). Catalysed by isocitrate dehydrogenase: YBT1518_25390. Then: Oxalosuccinate <=> 2-Oxoglutarate + CO2 (R00268, EC 1.1.1.42). Catalysed by isocitrate dehydrogenase: YBT1518_25390. Alternatively: Isocitrate + NADP+ <=> 2-Oxoglutarate + CO2 + NADPH + H+ (R00267, EC 1.1.1.42). Catalysed by isocitrate dehydrogenase: YBT1518_25390.
(4) 2-Oxoglutarate + Enzyme N6-(lipoyl)lysine => [Dihydrolipoyllysine-residue succinyltransferase] S-succinyldihydrolipoyllysine. 2-Oxoglutarate + Thiamin diphosphate <=> 3-Carboxy-1-hydroxypropyl-ThPP + CO2 (R00621, EC 1.2.4.2). Catalysed by 2-oxoglutarate dehydrogenase E1 component: sucA (YBT1518_07330). Then: 3-Carboxy-1-hydroxypropyl-ThPP + Enzyme N6-(lipoyl)lysine <=> [Dihydrolipoyllysine-residue succinyltransferase] S-succinyldihydrolipoyllysine + Thiamin diphosphate (R03316, EC 1.2.4.2). Catalysed by 2-oxoglutarate dehydrogenase E1 component: sucA. Alternatively: 2-Oxoglutarate + Enzyme N6-(lipoyl)lysine <=> [Dihydrolipoyllysine-residue succinyltransferase] S-succinyldihydrolipoyllysine + CO2 (R01700, EC 1.2.4.2). Catalysed by 2-oxoglutarate dehydrogenase E1 component: sucA.
(5) [Dihydrolipoyllysine-residue succinyltransferase] S-succinyldihydrolipoyllysine => Succinyl-CoA + Enzyme N6-(dihydrolipoyl)lysine. Succinyl-CoA + Enzyme N6-(dihydrolipoyl)lysine <=> CoA + [Dihydrolipoyllysine-residue succinyltransferase] S-succinyldihydrolipoyllysine (R02570, EC 2.3.1.61). Catalysed by 2-oxoglutarate dehydrogenase E2 component (dihydrolipoamide succinyltransferase): YBT1518_07325.
(6) Enzyme N6-(dihydrolipoyl)lysine => Enzyme N6-(lipoyl)lysine. Enzyme N6-(dihydrolipoyl)lysine + NAD+ <=> Enzyme N6-(lipoyl)lysine + NADH + H+ (R07618, EC 1.8.1.4). Catalysed by dihydrolipoyl dehydrogenase: acoL (YBT1518_15300), YBT1518_22020, YBT1518_23005.
- Alternative to steps 4-5: 2-Oxoglutarate <=> Succinyl-CoA. 2 Reduced ferredoxin + Succinyl-CoA + CO2 + 2 H+ <=> 2 Oxidized ferredoxin + 2-Oxoglutarate + CoA (R01197, EC 1.2.7.11, 1.2.7.3). Catalysed by 2-oxoglutarate/2-oxoacid ferredoxin oxidoreductase subunit alpha: YBT1518_20725; 2-oxoglutarate/2-oxoacid ferredoxin oxidoreductase subunit beta: YBT1518_20720.
(7) Succinyl-CoA <=> Succinate. ATP + Succinate + CoA <=> ADP + Orthophosphate + Succinyl-CoA (R00405, EC 6.2.1.5). Catalysed by succinyl-CoA synthetase alpha subunit: YBT1518_21025; succinyl-CoA synthetase beta subunit: sucC (YBT1518_21030). Alternatively: Succinyl-CoA + Acetate <=> Acetyl-CoA + Succinate (R10343, EC 2.8.3.18). Catalysed by succinyl-CoA:acetate CoA-transferase: YBT1518_10350.
(8) Succinate <=> Fumarate. Quinone + Succinate <=> Hydroquinone + Fumarate (R02164, EC 1.3.5.1). Catalysed by succinate dehydrogenase flavoprotein subunit: sdhA (YBT1518_24995); succinate dehydrogenase iron-sulfur subunit: sdhB (YBT1518_24990); succinate dehydrogenase cytochrome b subunit: YBT1518_25000.
(9) Fumarate <=> (S)-Malate. (S)-Malate <=> Fumarate + H2O (R01082, EC 4.2.1.2). Catalysed by fumarate hydratase, class I: YBT1518_02595; fumarate hydratase, class II: fumC (YBT1518_09925).
(10) (S)-Malate => Oxaloacetate. (S)-Malate + NAD+ <=> Oxaloacetate + NADH + H+ (R00342, EC 1.1.1.37). Catalysed by malate dehydrogenase: YBT1518_25385. Alternatively: (S)-Malate + Quinone <=> Oxaloacetate + Hydroquinone (R00361, EC 1.1.5.4). Catalysed by malate dehydrogenase (quinone): YBT1518_16360.

## Glyoxylate cycle (module M00012, complete in this genome)
(1) Acetyl-CoA + Oxaloacetate <=> Citrate. Reaction R00351 (YBT1518_12680, YBT1518_25395), as in step 1 of module M00009.
(2) Citrate => cis-Aconitate. Reaction R01325 (YBT1518_19840), as in step 2 of module M00009.
(3) cis-Aconitate => Isocitrate. Reaction R01900 (YBT1518_19840), as in step 2 of module M00009.
(4) Isocitrate => Glyoxylate. Isocitrate <=> Succinate + Glyoxylate (R00479, EC 4.1.3.1). Catalysed by isocitrate/methylisocitrate lyase: YBT1518_06700.
(5) Acetyl-CoA + Glyoxylate <=> (S)-Malate. (S)-Malate + CoA <=> Acetyl-CoA + H2O + Glyoxylate (R00472, EC 2.3.3.9). Catalysed by malate synthase: YBT1518_06695.
(6) (S)-Malate <=> Oxaloacetate. Reaction R00342 (YBT1518_25385), as in step 10 of module M00009.

## Glycine cleavage system (module M00621, complete in this genome)
(1) Glycine + Lipoylprotein <=> [Protein]-S8-aminomethyldihydrolipoyllysine + CO2 (R03425, EC 1.4.4.2). Catalysed by glycine cleavage system P protein (glycine dehydrogenase) subunit 1: YBT1518_23335; glycine cleavage system P protein (glycine dehydrogenase) subunit 2: YBT1518_23330.
(2) [Protein]-S8-aminomethyldihydrolipoyllysine + Tetrahydrofolate <=> Dihydrolipoylprotein + 5,10-Methylenetetrahydrofolate + Ammonia (R04125, EC 2.1.2.10). Catalysed by glycine cleavage system T protein (aminomethyltransferase): gcvT (YBT1518_23340).
(3) Dihydrolipoylprotein => Lipoylprotein. Dihydrolipoylprotein + NAD+ <=> Lipoylprotein + NADH + H+ (R03815, EC 1.8.1.4). Catalysed by dihydrolipoyl dehydrogenase: acoL, YBT1518_22020, YBT1518_23005.
(4) From the substrate of step 2: Glycine + Tetrahydrofolate => Ammonia + 5,10-Methylenetetrahydrofolate. Glycine + Tetrahydrofolate + NAD+ <=> 5,10-Methylenetetrahydrofolate + Ammonia + CO2 + NADH + H+ (R01221, EC 1.4.1.27). Catalysed by glycine cleavage system P protein (glycine dehydrogenase) subunit 1: YBT1518_23335; glycine cleavage system P protein (glycine dehydrogenase) subunit 2: YBT1518_23330; dihydrolipoyl dehydrogenase: acoL, YBT1518_22020, YBT1518_23005; glycine cleavage system T protein (aminomethyltransferase): gcvT; glycine cleavage system H protein: YBT1518_27735.

## Cysteine biosynthesis, serine => cysteine (module M00021, complete in this genome)
(1) L-Serine => O-Acetyl-L-serine. L-Serine + Acetyl-CoA <=> O-Acetyl-L-serine + CoA (R00586, EC 2.3.1.30). Catalysed by serine O-acetyltransferase: YBT1518_00425.
(2) O-Acetyl-L-serine + Hydrogen sulfide => L-Cysteine. O-Acetyl-L-serine + Hydrogen sulfide <=> L-Cysteine + Acetate (R00897, EC 2.5.1.47). Catalysed by cysteine synthase: YBT1518_00315, YBT1518_10205, YBT1518_16175.

## Phosphate acetyltransferase-acetate kinase pathway, acetyl-CoA => acetate (module M00579, complete in this genome)
(1) Acetyl-CoA <=> Acetyl phosphate. Acetyl-CoA + Orthophosphate <=> CoA + Acetyl phosphate (R00230, EC 2.3.1.8). Catalysed by phosphate acetyltransferase: eutD (YBT1518_30295).
(2) Acetyl phosphate <=> Acetate. ATP + Acetate <=> ADP + Acetyl phosphate (R00315, EC 2.7.2.1). Catalysed by acetate kinase: YBT1518_25625.

## Reductive pentose phosphate cycle (Calvin cycle) (module M00165, partly present)
(1) CO2 + D-Ribulose 1,5-bisphosphate => 3-Phospho-D-glycerate. Reaction R00024. No gene is listed for this step.
(2) 3-Phospho-D-glycerate <=> 3-Phospho-D-glyceroyl phosphate. Reaction R01512 (pgk), as in step 7 of module M00001.
(3) 3-Phospho-D-glyceroyl phosphate <=> D-Glyceraldehyde 3-phosphate. Reaction R01061 (YBT1518_28595, YBT1518_25335), as in step 6 of module M00001. Alternatively: Reaction R01063 (YBT1518_25335), as in step 6 of module M00001.
(4) D-Glyceraldehyde 3-phosphate <=> Glycerone phosphate. Reaction R01015 (tpiA), as in step 5 of module M00001.
(5) D-Glyceraldehyde 3-phosphate + Glycerone phosphate <=> D-Fructose 1,6-bisphosphate. Reaction R01068 (YBT1518_30015), as in step 4 of module M00001.
(6) D-Fructose 1,6-bisphosphate => D-Fructose 6-phosphate. D-Fructose 1,6-bisphosphate + H2O <=> D-Fructose 6-phosphate + Orthophosphate (R00762, EC 3.1.3.11). Catalysed by fructose-1,6-bisphosphatase II: YBT1518_27585, glpX (YBT1518_30005).
(7) D-Fructose 6-phosphate + D-Glyceraldehyde 3-phosphate <=> D-Erythrose 4-phosphate + D-Xylulose 5-phosphate. Reaction R01067 (YBT1518_18300, YBT1518_20265), as in step 8 of module M00004.
(8) D-Erythrose 4-phosphate + Glycerone phosphate => Sedoheptulose 1,7-bisphosphate. Sedoheptulose 1,7-bisphosphate <=> Glycerone phosphate + D-Erythrose 4-phosphate (R01829, EC 4.1.2.13). Catalysed by fructose-bisphosphate aldolase, class II: YBT1518_30015.
(9) From the product of step 7: D-Erythrose 4-phosphate + D-Fructose 6-phosphate <=> Sedoheptulose 7-phosphate + D-Glyceraldehyde 3-phosphate. Reaction R08575 (YBT1518_04095, YBT1518_18290), as in step 7 of module M00004.
(10) From the product of step 8: Sedoheptulose 1,7-bisphosphate => Sedoheptulose 7-phosphate. Reaction R01845. No gene is listed for this step.
(11) Sedoheptulose 7-phosphate + D-Glyceraldehyde 3-phosphate <=> D-Ribose 5-phosphate + D-Xylulose 5-phosphate. Reaction R01641 (YBT1518_18300, YBT1518_20265), as in step 6 of module M00004.
(12) D-Ribose 5-phosphate <=> D-Ribulose 5-phosphate. Reaction R01056 (YBT1518_15390, YBT1518_29920), as in step 5 of module M00004.
(13) From the product of step 11: D-Xylulose 5-phosphate <=> D-Ribulose 5-phosphate. Reaction R01529 (YBT1518_21155), as in step 4 of module M00004.
(14) D-Ribulose 5-phosphate => D-Ribulose 1,5-bisphosphate. Reaction R01523. No gene is listed for this step.

## Reductive citrate cycle (Arnon-Buchanan cycle) (module M00173, partly present)
(1) Acetyl-CoA <=> Pyruvate. 2 Reduced ferredoxin + Acetyl-CoA + CO2 + 2 H+ <=> 2 Oxidized ferredoxin + Pyruvate + CoA (R01196, EC 1.2.7.11). Catalysed by 2-oxoglutarate/2-oxoacid ferredoxin oxidoreductase subunit alpha: YBT1518_20725; 2-oxoglutarate/2-oxoacid ferredoxin oxidoreductase subunit beta: YBT1518_20720.
(2) Pyruvate => Phosphoenolpyruvate. Reaction R00199 or R00206. No gene is listed for this step.
(3) Phosphoenolpyruvate => Oxaloacetate. Reaction R00345. No gene is listed for this step.
- Alternative to steps 2-3: Pyruvate => Oxaloacetate. ATP + Pyruvate + HCO3- <=> ADP + Orthophosphate + Oxaloacetate (R00344, EC 6.4.1.1). Catalysed by pyruvate carboxylase: YBT1518_21905.
(4) Oxaloacetate <=> (S)-Malate. Reaction R00342 (YBT1518_25385), as in step 10 of module M00009.
(5) (S)-Malate <=> Fumarate. Reaction R01082 (YBT1518_02595, fumC), as in step 9 of module M00009.
(6) Fumarate <=> Succinate. Reaction R02164 (sdhA, sdhB, YBT1518_25000), as in step 8 of module M00009.
(7) Succinate <=> Succinyl-CoA. Reaction R00405 (YBT1518_21025, sucC), as in step 7 of module M00009.
(8) Succinyl-CoA <=> 2-Oxoglutarate. Reaction R01197 (YBT1518_20725, YBT1518_20720), as in the alternative to steps 4-5 of module M00009.
(9) 2-Oxoglutarate <=> Isocitrate. Reaction R00267 (YBT1518_25390), as in step 3 of module M00009.
(10) Isocitrate => cis-Aconitate. Reaction R01900 (YBT1518_19840), as in step 2 of module M00009.
(11) cis-Aconitate => Citrate. Reaction R01325 (YBT1518_19840), as in step 2 of module M00009.
(12) Citrate => (3S)-Citryl-CoA. Reaction R01322. No gene is listed for this step.
(13) (3S)-Citryl-CoA => Oxaloacetate + Acetyl-CoA. Reaction R00354. No gene is listed for this step.

## Serine biosynthesis, glycerate-3P => serine (module M00020, partly present)
(1) 3-Phospho-D-glycerate => 3-Phosphonooxypyruvate. 3-Phospho-D-glycerate + NAD+ <=> 3-Phosphonooxypyruvate + NADH + H+ (R01513, EC 1.1.1.95). Catalysed by D-3-phosphoglycerate dehydrogenase / 2-oxoglutarate reductase: YBT1518_17750.
(2) 3-Phosphonooxypyruvate => O-Phospho-L-serine. O-Phospho-L-serine + 2-Oxoglutarate <=> 3-Phosphonooxypyruvate + L-Glutamate (R04173, EC 2.6.1.52). Catalysed by phosphoserine aminotransferase: YBT1518_17755.
(3) O-Phospho-L-serine => L-Serine. Reaction R00582. No gene is listed for this step.

## Further reactions
- Acetyl-CoA => Malonyl-CoA. ATP + Acetyl-CoA + HCO3- <=> ADP + Orthophosphate + Malonyl-CoA (R00742, EC 6.4.1.2). Catalysed by acetyl-CoA carboxylase, biotin carboxylase subunit: YBT1518_14010, YBT1518_23115; acetyl-CoA carboxylase carboxyl transferase subunit alpha: YBT1518_25425; acetyl-CoA carboxylase carboxyl transferase subunit beta: YBT1518_25430; acetyl-CoA carboxylase biotin carboxyl carrier protein: YBT1518_14015, YBT1518_23120.
- (S)-Methylmalonyl-CoA => (R)-Methylmalonyl-CoA. (R)-Methylmalonyl-CoA <=> (S)-Methylmalonyl-CoA (R02765, EC 5.1.99.1). Catalysed by methylmalonyl-CoA/ethylmalonyl-CoA epimerase: YBT1518_10665.
- Crotonoyl-CoA <=> (S)-3-Hydroxybutanoyl-CoA. (S)-3-Hydroxybutanoyl-CoA <=> Crotonoyl-CoA + H2O (R03026, EC 4.2.1.150). Catalysed by short-chain-enoyl-CoA hydratase: YBT1518_14025.
- (S)-3-Hydroxybutanoyl-CoA <=> Acetoacetyl-CoA. (S)-3-Hydroxybutanoyl-CoA + NAD+ <=> Acetoacetyl-CoA + NADH + H+ (R01975, EC 1.1.1.35). Catalysed by 3-hydroxyacyl-CoA dehydrogenase: YBT1518_27830.
- Acetoacetyl-CoA <=> Acetyl-CoA. 2 Acetyl-CoA <=> CoA + Acetoacetyl-CoA (R00238, EC 2.3.1.9). Catalysed by acetyl-CoA C-acetyltransferase: YBT1518_19895, YBT1518_22295, YBT1518_30060.
- Acetoacetyl-CoA <=> (R)-3-Hydroxybutanoyl-CoA. (R)-3-Hydroxybutanoyl-CoA + NADP+ <=> Acetoacetyl-CoA + NADPH + H+ (R01977, EC 1.1.1.36). Catalysed by acetoacetyl-CoA reductase: YBT1518_07595.
- (R)-3-Hydroxybutanoyl-CoA <=> Crotonoyl-CoA. (R)-3-Hydroxybutanoyl-CoA <=> Crotonoyl-CoA + H2O (R03027, EC 4.2.1.55). Catalysed by 3-hydroxybutyryl-CoA dehydratase: YBT1518_07575, YBT1518_17740.
- (2S)-Ethylmalonyl-CoA <=> (2R)-Ethylmalonyl-CoA (R09979, EC 5.1.99.1). Catalysed by methylmalonyl-CoA/ethylmalonyl-CoA epimerase: YBT1518_10665.
- Hydrogen peroxide => Oxygen. 2 Hydrogen peroxide <=> Oxygen + 2 H2O (R00009, EC 1.11.1.6). Catalysed by catalase: YBT1518_05235, YBT1518_06830, YBT1518_16585, YBT1518_26455.
- Glycine => L-Serine. 5,10-Methylenetetrahydrofolate + Glycine + H2O <=> Tetrahydrofolate + L-Serine (R00945, EC 2.1.2.1). Catalysed by glycine hydroxymethyltransferase: glyA (YBT1518_29910).
- (S)-Malate <=> Pyruvate. (S)-Malate + NAD+ <=> Pyruvate + CO2 + NADH + H+ (R00214, EC 1.1.1.38). Catalysed by malate dehydrogenase (oxaloacetate-decarboxylating): YBT1518_03070, YBT1518_10085, YBT1518_25440.
- Acetate => Acetyl-CoA. ATP + Acetate + CoA <=> AMP + Diphosphate + Acetyl-CoA (R00235, EC 6.2.1.1). Catalysed by acetyl-CoA synthetase: YBT1518_14035, YBT1518_25665, YBT1518_25830.
- Formate + Tetrahydrofolate => 10-Formyltetrahydrofolate. Tetrahydrofolate + Formate + ATP <=> ADP + Orthophosphate + 10-Formyltetrahydrofolate (R00943, EC 6.3.4.3). Catalysed by formate--tetrahydrofolate ligase: YBT1518_11635.
- 10-Formyltetrahydrofolate => 5,10-Methenyltetrahydrofolate. 5,10-Methenyltetrahydrofolate + H2O <=> 10-Formyltetrahydrofolate + H+ (R01655, EC 3.5.4.9). Catalysed by methylenetetrahydrofolate dehydrogenase (NADP+) / methenyltetrahydrofolate cyclohydrolase: YBT1518_23100.
- 5,10-Methenyltetrahydrofolate => 5,10-Methylenetetrahydrofolate. 5,10-Methylenetetrahydrofolate + NADP+ <=> 5,10-Methenyltetrahydrofolate + NADPH (R01220, EC 1.5.1.5). Catalysed by methylenetetrahydrofolate dehydrogenase (NADP+) / methenyltetrahydrofolate cyclohydrolase: YBT1518_23100.
- Propanoyl-CoA => Propenoyl-CoA. Electron-transferring flavoprotein + Propanoyl-CoA <=> Reduced electron-transferring flavoprotein + Propenoyl-CoA (R04432, EC 1.3.8.1). Catalysed by butyryl-CoA dehydrogenase: YBT1518_30045.
- 3-Oxopropanoate => Acetyl-CoA. 3-Oxopropanoate + CoA + NAD+ <=> Acetyl-CoA + CO2 + NADH + H+ (R00705, EC 1.2.1.18, 1.2.1.27). Catalysed by malonate-semialdehyde dehydrogenase (acetylating) / methylmalonate-semialdehyde dehydrogenase: YBT1518_12705.
- 3-Oxopropanoate => Acetyl-CoA. 3-Oxopropanoate + CoA + NADP+ <=> Acetyl-CoA + CO2 + NADPH + H+ (R00706, EC 1.2.1.18). Catalysed by malonate-semialdehyde dehydrogenase (acetylating) / methylmalonate-semialdehyde dehydrogenase: YBT1518_12705.
- 2-Dehydro-3-deoxy-D-gluconate => 2-Dehydro-3-deoxy-6-phospho-D-gluconate. ATP + 2-Dehydro-3-deoxy-D-gluconate <=> ADP + 2-Dehydro-3-deoxy-6-phospho-D-gluconate (R01541, EC 2.7.1.45). Catalysed by 2-dehydro-3-deoxygluconokinase: YBT1518_26820.
- Glycerone => Glycerone phosphate. ATP + Glycerone <=> ADP + Glycerone phosphate (R01011, EC 2.7.1.29). Catalysed by triose/dihydroxyacetone kinase / FAD-AMP lyase (cyclizing): YBT1518_05885.
- Oxaloacetate => Phosphoenolpyruvate. ATP + Oxaloacetate <=> ADP + Phosphoenolpyruvate + CO2 (R00341, EC 4.1.1.49). Catalysed by phosphoenolpyruvate carboxykinase (ATP): YBT1518_26380.
- D-Ribose 5-phosphate <=> 5-Phospho-alpha-D-ribose 1-diphosphate. ATP + D-Ribose 5-phosphate <=> AMP + 5-Phospho-alpha-D-ribose 1-diphosphate (R01049, EC 2.7.6.1). Catalysed by ribose-phosphate pyrophosphokinase: YBT1518_00225.
- 2-Methylcitrate => (Z)-But-2-ene-1,2,3-tricarboxylate. 2-Methylcitrate <=> (Z)-But-2-ene-1,2,3-tricarboxylate + H2O (R04424, EC 4.2.1.79). Catalysed by 2-methylcitrate dehydratase: prpD (YBT1518_12685).
- Pyruvate => Acetyl-CoA. Pyruvate + CoA + NAD+ <=> Acetyl-CoA + CO2 + NADH + H+ (R00209, EC 1.2.1.104). Catalysed by pyruvate dehydrogenase E1 component subunit alpha: YBT1518_22035; pyruvate dehydrogenase E1 component subunit beta: YBT1518_22030; dihydrolipoyl dehydrogenase: acoL, YBT1518_22020, YBT1518_23005; pyruvate dehydrogenase E2 component (dihydrolipoyllysine-residue acetyltransferase): YBT1518_15305, YBT1518_22025.
- Butanoyl-CoA => Crotonoyl-CoA. Butanoyl-CoA + FAD <=> FADH2 + Crotonoyl-CoA (R01175, EC 1.3.8.1). Catalysed by butyryl-CoA dehydrogenase: YBT1518_30045.
- (S)-3-Hydroxybutanoyl-CoA <=> Acetoacetyl-CoA. (S)-3-Hydroxybutanoyl-CoA + NADP+ <=> Acetoacetyl-CoA + NADPH + H+ (R01976, EC 1.1.1.157). Catalysed by 3-hydroxybutyryl-CoA dehydrogenase: YBT1518_30055.
- D-Glyceraldehyde 3-phosphate => 3-Phospho-D-glycerate. D-Glyceraldehyde 3-phosphate + NADP+ + H2O <=> 3-Phospho-D-glycerate + NADPH + H+ (R01058, EC 1.2.1.9). Catalysed by glyceraldehyde-3-phosphate dehydrogenase (NADP+): YBT1518_05265.
- 2-Oxoglutarate => Succinyl-CoA. 2-Oxoglutarate + CoA + NAD+ <=> Succinyl-CoA + CO2 + NADH + H+ (R08549, EC 1.2.1.105). Catalysed by 2-oxoglutarate dehydrogenase E1 component: sucA; dihydrolipoyl dehydrogenase: acoL, YBT1518_22020, YBT1518_23005; 2-oxoglutarate dehydrogenase E2 component (dihydrolipoamide succinyltransferase): YBT1518_07325.
- alpha-D-Glucose 6-phosphate <=> beta-D-Fructose 6-phosphate (R02740, EC 5.3.1.9). Catalysed by glucose-6-phosphate isomerase: pgi.
- L-Serine => Ammonia + Pyruvate. L-Serine <=> Pyruvate + Ammonia (R00220, EC 4.3.1.17, 4.3.1.19). Catalysed by L-serine dehydratase: YBT1518_13780, YBT1518_13785, YBT1518_22875, YBT1518_22880; threonine dehydratase: YBT1518_10300, YBT1518_13345.
- Formate => CO2. Formate + NAD+ <=> H+ + CO2 + NADH (R00519, EC 1.17.1.9). Catalysed by formate dehydrogenase major subunit: YBT1518_03125, YBT1518_19590.
- D-Gluconic acid => 6-Phospho-D-gluconate. ATP + D-Gluconic acid <=> ADP + 6-Phospho-D-gluconate (R01737, EC 2.7.1.12). Catalysed by gluconokinase: YBT1518_12350, YBT1518_18280.
- Formaldehyde => Formate. S-(Hydroxymethyl)glutathione + NAD+ <=> S-Formylglutathione + NADH + H+ (R06983, EC 1.1.1.284). Catalysed by S-(hydroxymethyl)glutathione dehydrogenase / alcohol dehydrogenase: YBT1518_16995.
- Formamide => Formate + Ammonia. Formamide + H2O <=> Formate + Ammonia (R00524, EC 3.5.1.49). Catalysed by formamidase: amiF (YBT1518_21865).
- Links beta-D-Glucose and D-Glucono-1,5-lactone. beta-D-Glucose + NAD+ <=> D-Glucono-1,5-lactone + NADH + H+ (R01520, EC 1.1.1.47). Catalysed by glucose 1-dehydrogenase: YBT1518_26125.
- Links beta-D-Glucose and D-Glucono-1,5-lactone. beta-D-Glucose + NADP+ <=> D-Glucono-1,5-lactone + NADPH + H+ (R01521, EC 1.1.1.47). Catalysed by glucose 1-dehydrogenase: YBT1518_26125.

## Other genes on the map
- YBT1518_12690: Methylisocitrate lyase [K03417; EC 4.1.3.30]

## Modules complete in this genome
- Cysteine biosynthesis, serine => cysteine (M00021)
- Citrate cycle, first carbon oxidation, oxaloacetate => 2-oxoglutarate (M00010)
- Citrate cycle, second carbon oxidation, 2-oxoglutarate => oxaloacetate (M00011)
- Glyoxylate cycle (M00012)
- Glycolysis, core module involving three-carbon compounds (M00002)
- Pentose phosphate pathway (Pentose phosphate cycle) (M00004)
- PRPP biosynthesis, ribose-5P => PRPP (M00005)
- Pentose phosphate pathway, oxidative phase, glucose-6P => ribulose-5P (M00006)
- Glycolysis (Embden-Meyerhof pathway), glucose => pyruvate (M00001)
- Pentose phosphate pathway, non-oxidative phase, fructose-6P => ribose-5P (M00007)
- Citrate cycle (TCA cycle, Krebs cycle) (M00009)
- Glycine cleavage system (M00621)
- Phosphate acetyltransferase-acetate kinase pathway, acetyl-CoA => acetate (M00579)
- Pyruvate oxidation, pyruvate => acetyl-CoA (M00307)
- Methylcitrate cycle (M00982)
